Cysteine and methionine metabolism - Blattabacterium sp. (Blatta orientalis)
KEGG pathway bbq00270
Organism: Blattabacterium sp. (Blatta orientalis) (Prokaryotes > Bacteria > Bacteroidota > Blattabacterium)
Genes are placed on KEGG's reference pathway by orthology. The organism may not use every step.
Class: Metabolism > Amino acid metabolism

Cysteine biosynthesis, serine => cysteine (module M00021, complete in this genome)
(1) L-Serine <=> O-Acetyl-L-serine. L-Serine + Acetyl-CoA <=> O-Acetyl-L-serine + CoA (R00586, EC 2.3.1.30). Catalysed by serine O-acetyltransferase: BLBBOR_277.
(2) O-Acetyl-L-serine + Hydrogen sulfide => L-Cysteine. O-Acetyl-L-serine + Hydrogen sulfide <=> L-Cysteine + Acetate (R00897, EC 2.5.1.47). Catalysed by cysteine synthase: BLBBOR_278.

Methionine biosynthesis, aspartate => homoserine => methionine (module M00017, partly present)
(1) L-Aspartate => 4-Phospho-L-aspartate. ATP + L-Aspartate <=> ADP + 4-Phospho-L-aspartate (R00480, EC 2.7.2.4). Catalysed by bifunctional aspartokinase / homoserine dehydrogenase 1: BLBBOR_498.
(2) 4-Phospho-L-aspartate => L-Aspartate 4-semialdehyde. L-Aspartate 4-semialdehyde + Orthophosphate + NADP+ <=> 4-Phospho-L-aspartate + NADPH + H+ (R02291, EC 1.2.1.11). Catalysed by aspartate-semialdehyde dehydrogenase: BLBBOR_298.
(3) L-Aspartate 4-semialdehyde <=> L-Homoserine. L-Homoserine + NAD+ <=> L-Aspartate 4-semialdehyde + NADH + H+ (R01773, EC 1.1.1.3). Catalysed by bifunctional aspartokinase / homoserine dehydrogenase 1: BLBBOR_498. Alternatively: L-Homoserine + NADP+ <=> L-Aspartate 4-semialdehyde + NADPH + H+ (R01775, EC 1.1.1.3). Catalysed by bifunctional aspartokinase / homoserine dehydrogenase 1: BLBBOR_498.
(4) L-Homoserine <=> O-Succinyl-L-homoserine. Reaction R01777. No gene is listed for this step.
(5) O-Succinyl-L-homoserine => L-Cystathionine. Reaction R03260. No gene is listed for this step.
(6) From the product of step 3: L-Homoserine => O-Phospho-L-homoserine. ATP + L-Homoserine <=> ADP + O-Phospho-L-homoserine (R01771, EC 2.7.1.39). Catalysed by homoserine kinase: BLBBOR_497.
(7) O-Phospho-L-homoserine => L-Cystathionine. Reaction R13363. No gene is listed for this step.
(8) L-Cystathionine => L-Homocysteine. Reaction R01286. No gene is listed for this step.
(9) L-Homocysteine => L-Methionine. 5-Methyltetrahydropteroyltri-L-glutamate + L-Homocysteine <=> Tetrahydropteroyltri-L-glutamate + L-Methionine (R04405, EC 2.1.1.14). Catalysed by 5-methyltetrahydropteroyltriglutamate--homocysteine methyltransferase: BLBBOR_116.

Further reactions
L-Methionine => S-Adenosyl-L-methionine. Orthophosphate + Diphosphate + S-Adenosyl-L-methionine <=> ATP + L-Methionine + H2O (R00177, EC 2.5.1.6). Catalysed by S-adenosylmethionine synthetase: BLBBOR_344.
L-Cystathionine <=> L-Cysteine. L-Cystathionine + H2O <=> L-Cysteine + Ammonia + 2-Oxobutanoate (R01001, EC 4.4.1.1). Catalysed by cystathionine gamma-lyase / homocysteine desulfhydrase: BLBBOR_564.
2-Oxobutanoate <=> (S)-2-Aminobutanoate. (S)-2-Aminobutanoate + 2-Oxoglutarate <=> 2-Oxobutanoate + L-Glutamate (R10991, EC 2.6.1.42). Catalysed by branched-chain amino acid aminotransferase: BLBBOR_451.
L-Cysteine <=> Pyruvate. L-Cysteine + H2O <=> Hydrogen sulfide + Pyruvate + Ammonia (R00782, EC 4.4.1.1). Catalysed by cystathionine gamma-lyase / homocysteine desulfhydrase: BLBBOR_564.
3-Sulfino-L-alanine => 3-Sulfinylpyruvate. 3-Sulfino-L-alanine + 2-Oxoglutarate <=> 3-Sulfinylpyruvate + L-Glutamate (R02619, EC 2.6.1.1). Catalysed by aspartate aminotransferase: BLBBOR_354.
L-Cysteine <=> Mercaptopyruvate. L-Cysteine + 2-Oxoglutarate <=> Mercaptopyruvate + Glutamate (R00896, EC 2.6.1.1). Catalysed by aspartate aminotransferase: BLBBOR_354.
L-Cysteate <=> 3-Sulfopyruvate. L-Cysteate + 2-Oxoglutarate <=> 3-Sulfopyruvate + L-Glutamate (R02433, EC 2.6.1.1). Catalysed by aspartate aminotransferase: BLBBOR_354.
L-Cystine => Thiocysteine. L-Cystine + H2O <=> Pyruvate + Ammonia + Thiocysteine (R02408, EC 4.4.1.1). Catalysed by cystathionine gamma-lyase / homocysteine desulfhydrase: BLBBOR_564.
O-Phospho-L-serine <=> 3-Phosphonooxypyruvate. O-Phospho-L-serine + 2-Oxoglutarate <=> 3-Phosphonooxypyruvate + L-Glutamate (R04173, EC 2.6.1.52). Catalysed by phosphoserine aminotransferase: BLBBOR_424.
3-Phosphonooxypyruvate <=> 3-Phospho-D-glycerate. 3-Phospho-D-glycerate + NAD+ <=> 3-Phosphonooxypyruvate + NADH + H+ (R01513, EC 1.1.1.95). Catalysed by D-3-phosphoglycerate dehydrogenase / 2-oxoglutarate reductase: BLBBOR_282.
O-Phospho-L-serine => L-Cysteine. O-Phospho-L-serine + Hydrogen sulfide <=> L-Cysteine + Orthophosphate (R07274, EC 2.5.1.47). Catalysed by cysteine synthase: BLBBOR_278.
(2R)-3-Sulfolactate <=> 3-Sulfopyruvate. (2R)-3-Sulfolactate + NAD+ <=> 3-Sulfopyruvate + NADH + H+ (R07136, EC 1.1.1.37). Catalysed by malate dehydrogenase: BLBBOR_613.

Modules complete in this genome
Cysteine biosynthesis, serine => cysteine (M00021)
